One subsystem of Path2Models BMID000000141284, a genome-scale metabolic model of Dehalococcoides sp. (strain BAV1): 7 reactions and 7 genes.
The model assigns no subsystems; reactions are grouped by the KEGG pathway of their KEGG reaction, so a group may be only a fragment of its pathway. Arrows are two-way because the pipeline did not curate directions.

reaction | equation | compartment | EC | gene rule | PMID
L-Glutamate:ammonia ligase (ADP-forming) | H(+) + L-glutamine zwitterion + ADP + phosphate ⇌ NH4(+) + ATP + L-glutamate | intracellular | 6.3.1.2 | DehaBAV1_0952 or MetaCyc_GH6D_987_MONOMER | -
L-Glutamate:NADP+ oxidoreductase (transaminating) | H(+) + 2-oxoglutarate + L-glutamine zwitterion + NADPH ⇌ NADP(+) + 2 L-glutamate | intracellular | 1.4.1.13 | DehaBAV1_0035 or MetaCyc_GH6D_991_MONOMER or MetaCyc_GH6D_992_MONOMER or MetaCyc_GH6D_994_MONOMER | -
L-glutamate:NAD+ oxidoreductase (transaminating) | H(+) + NADH(2-) + 2-oxoglutarate + L-glutamine zwitterion ⇌ NAD(+) + 2 L-glutamate | intracellular | 1.4.1.14 | DehaBAV1_0035 | -
L-glutamate:NAD+ oxidoreductase (deaminating) | H2O + NAD(+) + L-glutamate ⇌ H(+) + NADH(2-) + NH4(+) + 2-oxoglutarate | intracellular | 1.4.1.2, 1.4.1.3, 1.4.1.4 | DehaBAV1_0035 | -
L-Glutamate:NADP+ oxidoreductase (deaminating) | H2O + NADP(+) + L-glutamate ⇌ H(+) + NH4(+) + 2-oxoglutarate + NADPH | intracellular | 1.4.1.13, 1.4.1.2, 1.4.1.3, 1.4.1.4 | DehaBAV1_0035 or MetaCyc_GH6D_991_MONOMER or MetaCyc_GH6D_992_MONOMER or MetaCyc_GH6D_994_MONOMER | -
Nitrile aminohydrolase | 2 H2O + a nitrile ⇌ NH4(+) + fatty acid anion | intracellular | 3.5.5.1, 3.5.5.2, 3.5.5.5, 3.5.5.7 | MetaCyc_GH6D_1004_MONOMER | -
carbonate hydro-lyase (carbon-dioxide-forming) | H(+) + bicarbonate ⇌ CO(2) + H2O | intracellular | 1.6.5.4, 4.2.1.1 | - | -

Subsystem: Nitrogen metabolism